One subsystem of SRR9206184.asm1 (Gibbons-Lab/2021_microbiome_course_data), a genome-scale metabolic model of an organism or community that the file does not name: 27 reactions and 19 genes.
The model file names no subsystems; reactions are grouped by the subsystem or pathway that their identifiers have in BiGG, VMH, KEGG or MetaCyc, so a group may be only a fragment of its pathway.

1. Acireductone dioxygenase, EC 1.13.11.54
   1,2-Dihydroxy-5-(methylthio)pent-1-en-3-one + O2 -> 4-Methylthio-2-oxobutanoate + Formate + H+  (cytosol)

2. Methionine transaminase, EC 2.6.1.5, 2.6.1.57
   4-Methylthio-2-oxobutanoate + L-Glutamate <-> 2-Oxoglutarate + H+ + L-Methionine  (cytosol)
   Genes: k141_129_21 or k141_52_11

3. Methionine adenosyltransferase, EC 2.5.1.6
   ATP + H2O + L-Methionine -> S-Adenosyl-L-methionine + Phosphate + Diphosphate  (cytosol)
   Genes: k141_53_39

4. Cytosine 5 methyltransferase, EC 2.1.1.37
   S-Adenosyl-L-methionine + Cytosine <-> 5-Methylcytosine + S-Adenosyl-L-homocysteine + H+  (cytosol)

5. S-adenosylhomocysteine nucleosidase, EC 3.2.2.9
   S-Adenosyl-L-homocysteine + H2O -> Adenine + S-Ribosyl-L-homocysteine  (cytosol)
   Genes: k141_65_11

6. Adenosylhomocysteinase, EC 3.3.1.1
   S-Adenosyl-L-homocysteine + H2O <-> Adenosine + L-Homocysteine  (cytosol)
   Genes: k141_132_38

7. Cystathionine beta synthase, EC 4.2.1.22
   L-Homocysteine + L-Serine -> L-Cystathionine + H2O  (cytosol)
   Genes: k141_25_7 or k141_37_11

8. Cystathionine g lyase, EC 4.4.1.1
   L-Cystathionine + H2O -> 2-Oxobutanoate + L-Cysteine + Ammonium  (cytosol)
   Genes: k141_104_29 or k141_35_22

9. Metb1 (rev), EC 2.5.1.48
   O Acetyl L homoserine + L-Cysteine <-> Acetate + L-Cystathionine + H+  (cytosol)
   Genes: k141_35_22

10. HCYSS2
   Acetate + H+ + L-Homocysteine + Sulfite + Oxidized thioredoxin -> O Acetyl L homoserine + Reduced thioredoxin + Thiosulfate  (cytosol)
   Genes: k141_35_22

11. O acetylhomoserine  thiol  lyase, EC 2.5.1.49
   O Acetyl L homoserine + Methanethiol -> Acetate + H+ + L-Methionine  (cytosol)
   Genes: k141_35_22 or (k141_104_29 and k141_37_11)

12. Methionine g lyase, EC 4.4.1.11
   H2O + L-Methionine -> 2-Oxobutanoate + Methanethiol + Ammonium  (cytosol)
   Genes: k141_35_22

13. Methionine oxidation (spontaneous)
   Hydrogen peroxide + L-Methionine -> H2O + L-Methionine Sulfoxide  (cytosol)
   Genes: none (spontaneous)

14. L-methionine-S-oxide reductase, EC 1.8.4.13, 1.8.4.14
   L-Methionine Sulfoxide + Reduced thioredoxin -> H2O + L-Methionine + Oxidized thioredoxin  (cytosol)
   Genes: k141_125_51 or k141_5_32 or (k141_107_45 and k141_125_51) or (k141_107_45 and k141_37_52) or (k141_125_51 and k141_5_32) or (k141_37_52 and k141_5_32)

15. Methionine oxidation 2 (spontaneous)
   Hydrogen peroxide + L-Methionine -> H2O + L-methionine-R-sulfoxide  (cytosol)
   Genes: none (spontaneous)

16. L-methionine-R-sulfoxide reductase, EC 1.8.4.14
   L-methionine-R-sulfoxide + Reduced thioredoxin -> H2O + L-Methionine + Oxidized thioredoxin  (cytosol)
   Genes: k141_125_51 or k141_5_32 or (k141_107_45 and k141_125_51) or (k141_107_45 and k141_37_52) or (k141_125_51 and k141_5_32) or (k141_37_52 and k141_5_32)

17. MS_1
   L-Homocysteine + 5 Methyltetrahydropteroyltri L glutamate C25H36N8O12 <-> Tetrahydropteroyltri L glutamate C24H34N8O12 + L-Methionine  (cytosol)
   Genes: k141_130_70

18. O acetylhomoserine  thiol  lyase, EC 2.5.1.49
   O Acetyl L homoserine + Hydrogen sulfide -> Acetate + H+ + L-Homocysteine  (cytosol)
   Genes: k141_104_29 or k141_35_22

19. Homocysteine S-methyltransferase, EC 2.1.1.10
   S-Adenosyl-L-methionine + L-Homocysteine -> S-Adenosyl-L-homocysteine + H+ + L-Methionine  (cytosol)
   Genes: k141_107_85 or k141_65_17

20. Methionine synthase, EC 2.1.1.13
   5-Methyltetrahydrofolate + L-Homocysteine -> H+ + L-Methionine + 5,6,7,8-Tetrahydrofolate  (cytosol)
   Genes: k141_107_85

21. O succinylhomoserine lyase  H2S, EC 2.5.1.-, 2.5.1.48
   Hydrogen sulfide + O-Succinyl-L-homoserine <-> L-Homocysteine + Succinate + H+  (cytosol)
   Genes: k141_104_29 or k141_35_22

22. O-succinylhomoserine lyase (H2S), EC 2.5.1.-, 2.5.1.48
   Hydrogen sulfide + O-Succinyl-L-homoserine <-> H+ + L-Homocysteine + Succinate  (cytosol)
   Genes: k141_35_22

23. Cystathionine b-lyase, EC 4.4.1.8
   L-Cystathionine + H2O -> L-Homocysteine + Ammonium + Pyruvate  (cytosol)
   Genes: k141_153_6 or k141_35_22 or k141_49_112

24. O-succinylhomoserine lyase (L-cysteine), EC 2.5.1.48
   L-Cysteine + O-Succinyl-L-homoserine -> L-Cystathionine + H+ + Succinate  (cytosol)
   Genes: k141_104_29 or k141_35_22

25. Homoserine O trans acetylase, EC 2.3.1.31
   Acetyl-CoA + L-Homoserine -> O Acetyl L homoserine + CoA  (cytosol)
   Genes: k141_35_22 or k141_52_13

26. Homoserine O-succinyltransferase, EC 2.3.1.46
   L-Homoserine + Succinyl-CoA -> CoA + O-Succinyl-L-homoserine  (cytosol)
   Genes: k141_52_13

27. O succinylhomoserine lyase  elimination   reversible, EC 2.5.1.48, 4.2.99.9
   H2O + O-Succinyl-L-homoserine -> 2-Oxobutanoate + H+ + Ammonium + Succinate  (cytosol)
   Genes: k141_104_29 or k141_35_22

Genes: k141_65_11, k141_132_38, k141_35_22, k141_104_29, k141_37_11, k141_129_21, k141_52_11, k141_153_6, k141_49_112, k141_25_7, k141_107_85, k141_65_17, k141_52_13, k141_53_39, k141_125_51, k141_5_32, k141_107_45, k141_37_52, k141_130_70

Subsystem: Methionine Metabolism